Sphingolipid metabolism in Faecalibacterium prausnitzii
Subsystem of Faecalibacterium_prausnitzii_A2-165_SEED_model (Waschina/gapseqEval), a genome-scale metabolic model of Faecalibacterium prausnitzii. It holds 3 reactions and 8 genes.
The model file names no subsystems; reactions are grouped by the subsystem or pathway that their identifiers have in BiGG, VMH, KEGG or MetaCyc, so a group may be only a fragment of its pathway.

1. beta-D-Galactosyl-1,4-beta-D-glucosylceramide galactohydrolase, EC 3.2.1.23
   H2O + LacCer ⇌ Galactose + Glucocerebroside  (cytosol_0)
   Genes: fig|411483.3.peg.1999 or fig|411483.3.peg.540 or fig|411483.3.peg.1662 or fig|411483.3.peg.145 or fig|411483.3.peg.539 or fig|411483.3.peg.511 or fig|411483.3.peg.955

2. Digalactosylceramide galactohydrolase, EC 3.2.1.22
   H2O + Digalactosylceramide ⇌ Galactose + Cerebroside  (cytosol_0)
   Genes: fig|411483.3.peg.2175

3. beta-D-Galactosyl-1,4-beta-D-glucosylceramide galactohydrolase, EC 3.2.1.23
   H2O + LacCer ⇌ beta D-Galactose + Glucocerebroside  (cytosol_0)
   Genes: fig|411483.3.peg.1999 or fig|411483.3.peg.1662 or fig|411483.3.peg.145 or fig|411483.3.peg.511 or fig|411483.3.peg.539 or fig|411483.3.peg.540 or fig|411483.3.peg.955